Nucleotide interconversion in Escherichia coli KTE103
Subsystem of AGORA2 Escherichia coli KTE103, a genome-scale metabolic model of Escherichia coli KTE103, version 2.01. It holds 86 reactions and 76 genes.

1. 2,3-Cyclic UMP 3-nucleotidohydrolase, EC 3.1.4.16
   2,3-cyclic UMP(1-) + Water → 3-UMP(2-) + proton  (cytosol)
   Genes: A1WQ_RS21905

2. 2,3-Cyclic CMP 3-nucleotidohydrolase, EC 3.1.4.16
   2,3-Cyclic CMP + Water → 3-cmp + proton  (cytosol)
   Genes: A1WQ_RS21905

3. 2,3-Cyclic AMP 3-nucleotidohydrolase, EC 3.1.4.16
   2,3-Cyclic AMP + Water → 3-AMP(2-) + proton  (cytosol)
   Genes: A1WQ_RS21905

4. 2,3-Cyclic GMP 3-nucleotidohydrolase, EC 3.1.4.16
   2,3-Cyclic GMP + Water → 3-GMP + proton  (cytosol)
   Genes: A1WQ_RS21905

5. Adenylate Kinase, EC 2.7.4.3
   AMP + ATP ⇌ 2 ADP  (cytosol)
   Genes: 1182702.3.1167_17.peg

6. Adentylate Kinase (GTP), EC 2.7.4.10, 2.7.4.4
   AMP + GTP ⇌ ADP + GDP  (cytosol)
   Genes: 1182702.3.1167_17.peg

7. Adenylate Cyclase, EC 4.6.1.1
   ATP → 3,5-cyclic AMP(1-) + Diphosphate  (cytosol)
   Genes: (A1WQ_RS04715 or WP_000281668.1 or A1WQ_RS01150) or (A1WQ_RS01150 or A1WQ_RS04715 or WP_000281668.1)

8. 3, 5-Cyclic-Nucleotide Phosphodiesterase, EC 3.1.4.17, 3.1.4.53
   3,5-cyclic AMP(1-) + Water → AMP + proton  (cytosol)
   Genes: A1WQ_RS00095 or A1WQ_RS04815

9. ADPribose Diphosphatase, EC 3.6.1.13
   ADPribose + Water → AMP + 2 proton + alpha-D-Ribose 5-phosphate  (cytosol)
   Genes: A1WQ_RS04805

10. AMP nucleosidase, EC 3.2.2.4
   AMP + Water → Adenine + alpha-D-Ribose 5-phosphate  (cytosol)
   Genes: A1WQ_RS10770 or WP_001060244.1

11. adenine deaminase, EC 3.5.4.2
   Adenine + Water + proton → Hypoxanthine + Ammonium  (cytosol)
   Genes: WP_001065718.1 or A1WQ_RS01815

12. hypoxanthine dehydrogenase, EC 1.17.1.4
   Water + Hypoxanthine + Nicotinamide adenine dinucleotide → proton + Nicotinamide adenine dinucleotide - reduced + Xanthine  (cytosol)
   Genes: A1WQ_RS19705 or A1WQ_RS06010 or A1WQ_RS06005 or A1WQ_RS06000

13. Purine-Nucleoside Phosphorylase (Xanthosine), EC 2.4.2.-, 2.4.2.1
   hydrogenphosphate + xanthosine ⇌ alpha-D-Ribose 1-phosphate + Xanthine  (cytosol)
   Genes: A1WQ_RS20985 or A1WQ_RS08315 or (WP_000084573.1 or WP_000224879.1)

14. Purine-Nucleoside Phosphorylase (Adenosine), EC 2.4.2.1
   Adenosine + hydrogenphosphate ⇌ Adenine + alpha-D-Ribose 1-phosphate  (cytosol)
   Genes: A1WQ_RS20985 or A1WQ_RS08315 or (WP_000224879.1 or WP_000084573.1)

15. Ap4A hydrolase, EC 3.6.1.41
   P(1),P(4)-bis(5-adenosyl) tetraphosphate(4-) + Water → 2 ADP + 2 proton  (cytosol)
   Genes: A1WQ_RS20660

16. 3, 5-Bisphosphate Nucleotidase, EC 3.1.3.7, 3.1.3.97
   Water + adenosine 3,5-bismonophosphate(4-) → AMP + hydrogenphosphate  (cytosol)
   Genes: A1WQ_RS21900

17. 3,5-Cyclic-nucleotide 5-nucleotidohydrolase
   3,5-Cyclic nucleotide + Water ⇌ Nucleoside 5-phosphate  (cytosol)
   Genes: A1WQ_RS04815 or A1WQ_RS00095

18. ATPcytidine 5-Phosphotransferase, EC 2.7.1.213, 2.7.1.48
   ATP + Cytidine → ADP + CMP + proton  (cytosol)
   Genes: A1WQ_RS10285 or WP_001369718.1 or (A1WQ_RS06240 or WP_000808392.1)

19. cytidine kinase (GTP), EC 2.7.1.213, 2.7.1.48
   Cytidine + GTP → CMP + GDP + proton  (cytosol)
   Genes: A1WQ_RS10285 or WP_001369718.1 or (WP_000808392.1 or A1WQ_RS06240)

20. Cytidylate Kinase (CMP), EC 2.7.4.14, 2.7.4.25
   ATP + CMP ⇌ ADP + CDP  (cytosol)
   Genes: WP_000123998.1 or A1WQ_RS16510

21. adenylate kinase (CTP)
   AMP + CTP ⇌ ADP + CDP  (cytosol)
   Genes: 1182702.3.1167_17.peg

22. Nucleoside-Diphosphate Kinase (ATP:CDP), EC 2.7.4.6
   ATP + CDP ⇌ ADP + CTP  (cytosol)
   Genes: A1WQ_RS07490 or WP_000963837.1

23. dCTP deaminase, EC 3.5.4.13
   CTP + Water + proton → Ammonium + UTP  (cytosol)
   Genes: A1WQ_RS10290 or WP_001234767.1

24. CTP Synthase (NH3), EC 6.3.4.2
   ATP + Ammonium + UTP → ADP + CTP + 2 proton + hydrogenphosphate  (cytosol)
   Genes: A1WQ_RS06355 or (A1WQ_RS04205 or WP_000207680.1)

25. ribonucleoside-triphosphate reductase (CTP), EC 1.17.4.2
   CTP + Reduced thioredoxin → dCTP + Water + Oxidized thioredoxin  (cytosol)
   Genes: A1WQ_RS21805

26. adenylate kinase (dCTP)
   AMP + dCTP ⇌ ADP + dCDP  (cytosol)
   Genes: 1182702.3.1167_17.peg

27. Cytidylate Kinase (dCMP), EC 2.7.4.13, 2.7.4.14, 2.7.4.25
   ATP + dCMP ⇌ ADP + dCDP  (cytosol)
   Genes: A1WQ_RS16510 or WP_000123998.1

28. Nucleoside-Diphosphate Kinase (ATP:dCDP), EC 2.7.4.6
   ATP + dCDP ⇌ ADP + dCTP  (cytosol)
   Genes: A1WQ_RS07490 or WP_000963837.1

29. dCTP deaminase, EC 3.5.4.13
   dCTP + Water + proton → dUTP + Ammonium  (cytosol)
   Genes: WP_001234767.1 or A1WQ_RS10290

30. adenylate kinase (dUTP)
   AMP + dUTP ⇌ ADP + dUDP  (cytosol)
   Genes: 1182702.3.1167_17.peg

31. Nucleoside-Diphosphate Kinase (ATP:dUDP), EC 2.7.4.6
   ATP + dUDP ⇌ ADP + dUTP  (cytosol)
   Genes: A1WQ_RS07490 or WP_000963837.1

32. ATP:dUMP Phosphotransferase, EC 3.2.1.18
   ATP + dUMP ⇌ ADP + dUDP  (cytosol)
   Genes: A1WQ_RS22540 or WP_001295237.1 or A1WQ_RS01910

33. UTPcytidine 5-phosphotransferase, EC 2.7.1.48
   Cytidine + UTP → CMP + proton + UDP  (cytosol)
   Genes: A1WQ_RS10285 or WP_001369718.1 or (WP_000808392.1 or A1WQ_RS06240)

34. Nucleoside-Diphosphate Kinase (ATP:UDP), EC 2.7.4.6
   ATP + UDP ⇌ ADP + UTP  (cytosol)
   Genes: 1182702.3.3592_16.peg

35. ribonucleoside-triphosphate reductase (UTP), EC 1.17.4.2
   Reduced thioredoxin + UTP → dUTP + Water + Oxidized thioredoxin  (cytosol)
   Genes: A1WQ_RS21805

36. Uridine triphosphate:AMP phosphotransferase, EC 2.7.4.10
   AMP + UTP ⇌ ADP + UDP  (cytosol)
   Genes: 1182702.3.1167_17.peg

37. Ribonucleoside-Diphosphate Reductase (CDP), EC 1.17.4.1
   CDP + Reduced thioredoxin → dCDP + Water + Oxidized thioredoxin  (cytosol)
   Genes: A1WQ_RS09400 or (A1WQ_RS06875 and A1WQ_RS06885 and A1WQ_RS06880) or A1WQ_RS09405

38. Deoxyguanylate Kinase (dGMP:ATP), EC 2.7.4.12, 2.7.4.13, 2.7.4.8
   ATP + dGMP ⇌ ADP + dGDP  (cytosol)
   Genes: (WP_001295237.1 or A1WQ_RS22540 or A1WQ_RS01910) or (A1WQ_RS01910 or WP_001295237.1 or A1WQ_RS22540)

39. adenylate kinase (dGTP)
   AMP + dGTP ⇌ ADP + dGDP  (cytosol)
   Genes: 1182702.3.1167_17.peg

40. Nucleoside-Diphosphate Kinase (ATP:dGDP), EC 2.7.4.6
   ATP + dGDP ⇌ ADP + dGTP  (cytosol)
   Genes: A1WQ_RS07490 or WP_000963837.1

41. Nucleoside triphosphate tripolyhydrolase, EC 3.1.5.1
   dGTP + Water → Deoxyguanosine + triphosphate(5-)  (cytosol)
   Genes: WP_000057081.1

42. adenylate kinase (Inorganic triphosphate), EC 2.7.4.3
   AMP + triphosphate(5-) ⇌ ADP + Diphosphate  (cytosol)
   Genes: WP_001220233.1 or A1WQ_RS18840

43. Deoxyuridine Kinase (ATP:Deoxyuridine), EC 2.7.1.145, 2.7.1.21
   ATP + Deoxyuridine → ADP + dUMP + proton  (cytosol)
   Genes: (A1WQ_RS14660 or WP_000068089.1) or WP_001173676.1

44. Thymidylate Synthase, EC 2.1.1.45
   dUMP + 5,10-Methylenetetrahydrofolate → 7,8-Dihydrofolate + dTMP  (cytosol)
   Genes: 1182702.3.3880_20.peg

45. DTMP Kinase, EC 2.7.4.12, 2.7.4.13, 2.7.4.9
   ATP + dTMP → ADP + dTDP  (cytosol)
   Genes: A1WQ_RS15630 or WP_001257000.1

46. adenylate kinase (dTTP)
   AMP + dTTP ⇌ ADP + dTDP  (cytosol)
   Genes: 1182702.3.1167_17.peg

47. Nucleoside-Diphosphate Kinase (ATP:dTDP), EC 2.7.4.6
   ATP + dTDP ⇌ ADP + dTTP  (cytosol)
   Genes: A1WQ_RS07490 or WP_000963837.1

48. Deoxyuridine Phosphorylase, EC 2.4.2.1, 2.4.2.2, 2.4.2.3, 2.4.2.4
   Deoxyuridine + hydrogenphosphate ⇌ 2-Deoxy-D-ribose 1-phosphate + uracil  (cytosol)
   Genes: A1WQ_RS20985 or (WP_000084573.1 or WP_000224879.1)

49. guanosine-5-triphosphate,3-diphosphate diphosphatase, EC 3.6.1.40
   Guanosine 3-diphosphate 5-triphosphate + Water → proton + hydrogenphosphate + Guanosine 3,5-bis(diphosphate)  (cytosol)
   Genes: A1WQ_RS01290 or WP_001299253.1

50. guanosine-3,5-bis(diphosphate) 3-diphosphatase, EC 3.1.7.2
   Water + Guanosine 3,5-bis(diphosphate) → GDP + Diphosphate  (cytosol)
   Genes: A1WQ_RS06335 or A1WQ_RS01900

51. Inosine hydrolase, EC 3.2.2.8
   Water + Inosine → Hypoxanthine + D-ribose  (cytosol)
   Genes: A1WQ_RS09755 or A1WQ_RS20755

52. Nucleoside-Diphosphate Kinase (ATP:GDP), EC 2.7.4.6
   ATP + GDP ⇌ ADP + GTP  (cytosol)
   Genes: A1WQ_RS07490 or WP_000963837.1

53. Nucleoside-Diphosphate Kinase (ATP:DIDP), EC 2.7.4.6
   ATP + dIDP ⇌ ADP + dITP(4-)  (cytosol)
   Genes: WP_000963837.1

54. ATP:nucleoside-phosphate phosphotransferase
   ATP + Nucleoside phosphate ⇌ ADP + Nucleoside diphosphate  (cytosol)
   Genes: WP_001295237.1 or A1WQ_RS22540 or A1WQ_RS01910

55. 5-Nucleotidase (dAMP), EC 3.1.3.5, 3.1.3.89
   dAMP(2-) + Water → 2-deoxyadenosine + hydrogenphosphate  (cytosol)
   Genes: A1WQ_RS18810

56. Deoxyadenosine Deaminase, EC 3.5.4.4
   2-deoxyadenosine + Water + proton → Deoxyinosine + Ammonium  (cytosol)
   Genes: A1WQ_RS12740 or WP_016245323.1 or WP_000567490.1 or A1WQ_RS14015

57. 5-Nucleotidase (AMP), EC 3.1.3.5
   AMP + Water → Adenosine + hydrogenphosphate  (cytosol)
   Genes: A1WQ_RS18810

58. Adenosine Kinase, EC 2.7.1.20, 2.7.1.74
   Adenosine + ATP → ADP + AMP + proton  (cytosol)
   Genes: A1WQ_RS20410 or WP_001269532.1

59. 5-Nucleotidase (dGMP), EC 3.1.3.5, 3.1.3.89
   dGMP + Water → Deoxyguanosine + hydrogenphosphate  (cytosol)
   Genes: A1WQ_RS18810

60. 3, 5-Cyclic-Nucleotide Phosphodiesterase, EC 3.1.4.17, 3.1.4.35
   3,5-cyclic GMP(1-) + Water → GMP + proton  (cytosol)
   Genes: A1WQ_RS00095 or A1WQ_RS04815

61. Guanylate Kinase (GMP:ATP), EC 2.7.4.8
   ATP + GMP ⇌ ADP + GDP  (cytosol)
   Genes: (WP_001295237.1 or A1WQ_RS22540 or A1WQ_RS01910) or (WP_001295237.1 or A1WQ_RS22540 or A1WQ_RS01910)

62. guanylate kinase (GMPdATP), EC 2.7.4.8
   dATP + GMP ⇌ dADP + GDP  (cytosol)
   Genes: A1WQ_RS22540 or WP_001295237.1 or A1WQ_RS01910

63. adenylate kinase (dATP)
   AMP + dATP ⇌ ADP + dADP  (cytosol)
   Genes: 1182702.3.1167_17.peg

64. Nucleoside-Diphosphate Kinase (ATP:dADP), EC 2.7.4.6
   ATP + dADP ⇌ ADP + dATP  (cytosol)
   Genes: A1WQ_RS07490 or WP_000963837.1

65. ATP:AMP Phosphotransferase Ec:2.7.4.11
   ATP + dAMP(2-) ⇌ ADP + dADP  (cytosol)
   Genes: A1WQ_RS18840 or WP_001220233.1

66. GMP Reductase, EC 1.7.1.7
   GMP + 2 proton + Nicotinamide adenine dinucleotide phosphate - reduced → IMP + Nicotinamide adenine dinucleotide phosphate + Ammonium  (cytosol)
   Genes: 1182702.3.814.peg

67. Adenylosuccinate Synthase, EC 6.3.4.4
   L-aspartate + GTP + IMP → N6-(1,2-Dicarboxyethyl)-AMP + GDP + 2 proton + hydrogenphosphate  (cytosol)
   Genes: 1182702.3.424.peg

68. IMP Dehydrogenase, EC 1.1.1.205
   Water + IMP + Nicotinamide adenine dinucleotide → proton + Nicotinamide adenine dinucleotide - reduced + Xanthosine 5-phosphate  (cytosol)
   Genes: 1182702.3.3580_19.peg

69. GMP Synthase, EC 6.3.5.2
   ATP + L-glutamine + Water + Xanthosine 5-phosphate → AMP + L-glutamate + GMP + 2 proton + Diphosphate  (cytosol)
   Genes: 1182702.3.3581_17.peg

70. 5-Nucleotidase (GMP), EC 3.1.3.5
   GMP + Water → Guanosine + hydrogenphosphate  (cytosol)
   Genes: A1WQ_RS18810

71. Guanosine ribohydrolase, EC 3.2.2.1
   Guanosine + Water → Guanine + D-ribose  (cytosol)
   Genes: A1WQ_RS09755 or A1WQ_RS20755

72. guanosine kinase, EC 2.7.1.73
   ATP + Guanosine → ADP + GMP + proton  (cytosol)
   Genes: A1WQ_RS18825

73. Guanosine Aminohydrolase, EC 3.5.4.15
   Guanosine + Water + proton ⇌ Ammonium + xanthosine  (cytosol)
   Genes: A1WQ_RS10470

74. Xanthosine hydrolase, EC 3.2.2.8
   Water + xanthosine → D-ribose + Xanthine  (cytosol)
   Genes: A1WQ_RS20755 or A1WQ_RS09755

75. 5-Nucleotidase (XMP), EC 3.1.3.5
   Water + Xanthosine 5-phosphate → hydrogenphosphate + xanthosine  (cytosol)
   Genes: A1WQ_RS18810

76. Ribonucleoside-Diphosphate Reductase (ADP), EC 1.17.4.1
   ADP + Reduced thioredoxin → dADP + Water + Oxidized thioredoxin  (cytosol)
   Genes: A1WQ_RS09400 or (A1WQ_RS06875 and A1WQ_RS06885 and A1WQ_RS06880) or A1WQ_RS09405

77. Ribonucleoside-Diphosphate Reductase (GDP), EC 1.17.4.1
   GDP + Reduced thioredoxin → dGDP + Water + Oxidized thioredoxin  (cytosol)
   Genes: A1WQ_RS09400 or (A1WQ_RS06880 and A1WQ_RS06875 and A1WQ_RS06885) or A1WQ_RS09405

78. Ribonucleoside-Diphosphate Reductase (UDP), EC 1.17.4.1
   Reduced thioredoxin + UDP → dUDP + Water + Oxidized thioredoxin  (cytosol)
   Genes: A1WQ_RS09400 or (A1WQ_RS06880 and A1WQ_RS06875 and A1WQ_RS06885) or A1WQ_RS09405

79. ribonucleoside-triphosphate reductase (ATP), EC 1.17.4.2
   ATP + Reduced thioredoxin → dATP + Water + Oxidized thioredoxin  (cytosol)
   Genes: A1WQ_RS21805

80. ribonucleoside-triphosphate reductase (GTP), EC 1.17.4.2
   GTP + Reduced thioredoxin → dGTP + Water + Oxidized thioredoxin  (cytosol)
   Genes: A1WQ_RS21805

81. Sulfate Adenylyltransferase, EC 2.7.7.4
   ATP + proton + sulfate → 5-adenylyl sulfate(2-) + Diphosphate  (cytosol)
   Genes: 1182702.3.3799_9.peg or 1182702.3.3800_10.peg

82. Adenylyl-Sulfate Kinase, EC 2.7.1.25
   5-adenylyl sulfate(2-) + ATP → ADP + proton + Phosphoadenosine phosphosulfate  (cytosol)
   Genes: 1182702.3.3798.peg

83. Thymidine Kinase (ATP:Thymidine), EC 2.7.1.145, 2.7.1.21
   ATP + Thymidine → ADP + dTMP + proton  (cytosol)
   Genes: (A1WQ_RS14660 or WP_000068089.1) or WP_001173676.1

84. UMP Kinase, EC 2.7.4.14, 2.7.4.22, 2.7.4.4
   ATP + UMP ⇌ ADP + UDP  (cytosol)
   Genes: (A1WQ_RS18840 or WP_001220233.1) or (A1WQ_RS01910 or WP_001295237.1 or A1WQ_RS22540)

85. ITPcytidine 5-phosphotransferase, EC 2.7.4.14
   Cytidine + ITP(3-) → CMP + proton + IDP(3-)  (cytosol)
   Genes: (A1WQ_RS16510 or WP_000123998.1) or (WP_000808392.1 or A1WQ_RS06240)

86. Nucleoside-Diphosphate Kinase (ATP:IDP), EC 2.7.4.6
   ATP + IDP(3-) ⇌ ADP + ITP(3-)  (cytosol)
   Genes: A1WQ_RS07490 or WP_000963837.1

Genes: A1WQ_RS21905, WP_001065718.1, A1WQ_RS01815, 1182702.3.1167_17.peg, WP_001220233.1, A1WQ_RS18840, A1WQ_RS04715, WP_000281668.1, A1WQ_RS01150, A1WQ_RS20410, WP_001269532.1, A1WQ_RS04805, 1182702.3.3798.peg, 1182702.3.424.peg, A1WQ_RS10770, WP_001060244.1, A1WQ_RS20660, A1WQ_RS21900, A1WQ_RS04815, A1WQ_RS00095, A1WQ_RS06355, A1WQ_RS04205, WP_000207680.1, A1WQ_RS10285, WP_001369718.1, A1WQ_RS06240, WP_000808392.1, A1WQ_RS16510, WP_000123998.1, A1WQ_RS12740, WP_016245323.1, WP_000567490.1, A1WQ_RS14015, WP_001234767.1, A1WQ_RS10290, WP_001295237.1, A1WQ_RS22540, A1WQ_RS01910, A1WQ_RS15630, WP_001257000.1, A1WQ_RS14660, WP_000068089.1, WP_001173676.1, A1WQ_RS20985, WP_000084573.1, WP_000224879.1, 1182702.3.814.peg, 1182702.3.3581_17.peg, A1WQ_RS09755, A1WQ_RS20755, A1WQ_RS18825, A1WQ_RS01290, WP_001299253.1, A1WQ_RS19705, A1WQ_RS06010, A1WQ_RS06005, A1WQ_RS06000, 1182702.3.3580_19.peg, A1WQ_RS07490, WP_000963837.1, 1182702.3.3592_16.peg, A1WQ_RS18810, WP_000057081.1, A1WQ_RS06335, A1WQ_RS01900, A1WQ_RS08315, A1WQ_RS09400, A1WQ_RS06875, A1WQ_RS06885, A1WQ_RS06880, A1WQ_RS09405, A1WQ_RS21805, 1182702.3.3799_9.peg, 1182702.3.3800_10.peg, 1182702.3.3880_20.peg, A1WQ_RS10470